SRR9219969.asm1 (Gibbons-Lab/2021_microbiome_course_data): Nucleotide Salvage Pathway
Organism: an organism or community that the file does not name
150 reactions and 128 genes.
The model file names no subsystems; reactions are grouped by the subsystem or pathway that their identifiers have in BiGG, VMH, KEGG or MetaCyc, so a group may be only a fragment of its pathway.

1. 2',3'-cyclic-nucleotide phosphodiesterase (UMP) (periplasm), EC 3.1.4.16
   2',3'-Cyclic UMP + H2O -> 3 UMP + H+  (periplasm)
   Genes: k141_165_77

2. 3'-nucleotidase (UMP) (periplasm), EC 3.1.3.6
   3 UMP + H2O -> Phosphate + Uridine  (periplasm)
   Genes: k141_125_10 or k141_165_77

3. 2',3'-cyclic-nucleotide phosphodiesterase (CMP) (periplasm), EC 3.1.4.16
   2',3'-Cyclic CMP + H2O -> 3 CMP + H+  (periplasm)
   Genes: k141_165_77

4. 3'-nucleotidase (CMP) (periplasm), EC 3.1.3.6
   3 CMP + H2O -> Cytidine + Phosphate  (periplasm)
   Genes: k141_125_10 or k141_165_77 or k141_47_87

5. 2',3'-cyclic-nucleotide phosphodiesterase (AMP) (periplasm), EC 3.1.4.16
   2',3'-Cyclic AMP + H2O -> 3 AMP + H+  (periplasm)
   Genes: k141_165_77

6. 3'-nucleotidase (AMP) (periplasm), EC 3.1.3.6
   3 AMP + H2O -> Adenosine + Phosphate  (periplasm)
   Genes: k141_125_10 or k141_165_77 or k141_47_87

7. 2',3'-cyclic-nucleotide phosphodiesterase (GMP) (periplasm), EC 3.1.4.16
   2',3'-Cyclic GMP + H2O -> Guanosine 3 phosphate + H+  (periplasm)
   Genes: k141_165_77

8. 3'-nucleotidase (GMP) (periplasm), EC 3.1.3.6
   Guanosine 3 phosphate + H2O -> Guanosine + Phosphate  (periplasm)
   Genes: k141_125_10 or k141_165_77

9. Adenylate kinase, EC 2.7.4.3
   AMP + ATP <-> 2 ADP  (cytosol)
   Genes: k141_135_86

10. Adentylate kinase (GTP), EC 2.7.4.10, 2.7.4.4
   AMP + GTP <-> ADP + GDP  (cytosol)
   Genes: k141_135_86

11. Adenylate cyclase, EC 4.6.1.1
   ATP -> CAMP + Diphosphate  (cytosol)
   Genes: k141_101_38 or k141_67_11

12. 3',5'-cyclic-nucleotide phosphodiesterase, EC 3.1.4.17, 3.1.4.53
   CAMP + H2O -> AMP + H+  (cytosol)
   Genes: k141_154_67 or k141_23_14

13. AMP nucleosidase, EC 3.2.2.4
   AMP + H2O -> Adenine + Alpha-D-Ribose 5-phosphate  (cytosol)
   Genes: k141_35_70

14. Adenine deaminase, EC 3.5.4.2
   Adenine + H2O + H+ -> Hypoxanthine + Ammonium  (cytosol)
   Genes: k141_67_7

15. Hypoxanthine dehydrogenase, EC 1.17.1.4
   H2O + Hypoxanthine + NAD+ -> H+ + NADH + Xanthine  (cytosol)
   Genes: k141_73_30 or k141_73_32 or k141_73_39 or k141_73_45 or (k141_36_89 and k141_73_31) or (k141_73_30 and k141_73_31) or (k141_73_30 and k141_73_32) or (k141_73_32 and k141_73_44) or (k141_73_30 and k141_73_31 and k141_73_32)

16. Purine-nucleoside phosphorylase (Xanthosine), EC 2.4.2.-, 2.4.2.1
   Phosphate + Xanthosine <-> Alpha-D-Ribose 1-phosphate + Xanthine  (cytosol)
   Genes: k141_106_133 or k141_48_158

17. Purine-nucleoside phosphorylase (Adenosine), EC 2.4.2.1
   Adenosine + Phosphate <-> Adenine + Alpha-D-Ribose 1-phosphate  (cytosol)
   Genes: k141_106_133 or k141_48_158

18. Adenine phosphoribosyltransferase, EC 2.4.2.7, 2.4.2.8
   Adenine + 5-Phospho-alpha-D-ribose 1-diphosphate -> AMP + Diphosphate  (cytosol)
   Genes: k141_135_81 or k141_48_16

19. Purine-nucleoside phosphorylase (Deoxyadenosine), EC 2.4.2.1
   Deoxyadenosine + Phosphate <-> 2-Deoxy-D-ribose 1-phosphate + Adenine  (cytosol)
   Genes: k141_106_133 or k141_48_158

20. Deoxyuridine phosphorylase, EC 2.4.2.1, 2.4.2.2, 2.4.2.3, 2.4.2.4
   Deoxyuridine + Phosphate <-> 2-Deoxy-D-ribose 1-phosphate + Uracil  (cytosol)
   Genes: k141_101_67 or k141_106_133 or k141_48_158 or k141_48_160

21. Purine-nucleoside phosphorylase (Deoxyguanosine), EC 2.4.2.1, 2.4.2.4
   Deoxyguanosine + Phosphate <-> 2-Deoxy-D-ribose 1-phosphate + Guanine  (cytosol)
   Genes: k141_106_133 or k141_48_158

22. Purine-nucleoside phosphorylase (Deoxyinosine), EC 2.4.2.1, 2.4.2.4
   Deoxyinosine + Phosphate <-> 2-Deoxy-D-ribose 1-phosphate + Hypoxanthine  (cytosol)
   Genes: k141_106_133 or k141_48_158

23. Thymidine phosphorylase, EC 2.4.2.2, 2.4.2.4
   Phosphate + Thymidine <-> 2-Deoxy-D-ribose 1-phosphate + Thymine  (cytosol)
   Genes: k141_106_133 or k141_48_160

24. Hypoxanthine phosphoribosyltransferase (Hypoxanthine), EC 2.4.2.8
   Hypoxanthine + 5-Phospho-alpha-D-ribose 1-diphosphate -> IMP + Diphosphate  (cytosol)
   Genes: k141_36_100 or k141_48_16

25. 5'-nucleotidase (IMP), EC 3.1.3.5, 3.1.3.99
   H2O + IMP -> Inosine + Phosphate  (cytosol)
   Genes: k141_135_92 or k141_25_10 or k141_47_87 or k141_68_56

26. Inosine hydrolase, EC 3.2.2.1, 3.2.2.2, 3.2.2.8
   H2O + Inosine -> Hypoxanthine + D-Ribose  (cytosol)
   Genes: k141_160_86 or k141_48_107 or k141_61_115

27. Purine-nucleoside phosphorylase (Inosine), EC 2.4.2.1, 2.4.2.15
   Inosine + Phosphate <-> Hypoxanthine + Alpha-D-Ribose 1-phosphate  (cytosol)
   Genes: k141_106_133 or k141_48_158

28. Purine-nucleoside phosphorylase (Guanosine), EC 2.4.2.1, 2.4.2.15
   Guanosine + Phosphate <-> Guanine + Alpha-D-Ribose 1-phosphate  (cytosol)
   Genes: k141_106_133 or k141_48_158

29. Guanine deaminase, EC 3.5.4.3
   Guanine + H2O + H+ -> Ammonium + Xanthine  (cytosol)
   Genes: k141_130_18 or k141_73_47

30. Xanthine dehydrogenase, EC 1.17.1.4
   H2O + NAD+ + Xanthine -> H+ + NADH + Urate  (cytosol)
   Genes: k141_36_87 or k141_73_32 or k141_73_39 or k141_73_45 or (k141_36_89 and k141_73_31) or (k141_73_30 and k141_73_31) or (k141_73_30 and k141_73_32) or (k141_73_32 and k141_73_44) or (k141_73_30 and k141_73_31 and k141_73_32)

31. Xanthine phosphoribosyltransferase, EC 2.4.2.22, 2.4.2.8
   5-Phospho-alpha-D-ribose 1-diphosphate + Xanthine -> Diphosphate + Xanthosine 5'-phosphate  (cytosol)
   Genes: k141_36_100 or k141_48_16

32. 5'-nucleotidase (XMP), EC 3.1.3.5
   H2O + Xanthosine 5'-phosphate -> Phosphate + Xanthosine  (cytosol)
   Genes: k141_135_92 or k141_165_77 or k141_25_10 or k141_47_87

33. Xanthosine hydrolase, EC 3.2.2.1
   H2O + Xanthosine -> D-Ribose + Xanthine  (cytosol)
   Genes: k141_160_86 or k141_48_107 or k141_61_115

34. Guanine phosphoribosyltransferase, EC 2.4.2.22, 2.4.2.7, 2.4.2.8
   Guanine + 5-Phospho-alpha-D-ribose 1-diphosphate -> GMP + Diphosphate  (cytosol)
   Genes: k141_135_81 or k141_36_100 or k141_48_16

35. Guanylate kinase (GMP:ATP), EC 2.7.4.8
   ATP + GMP <-> ADP + GDP  (cytosol)
   Genes: k141_58_52

36. 5'-nucleotidase (GMP), EC 3.1.3.5
   GMP + H2O -> Guanosine + Phosphate  (cytosol)
   Genes: k141_135_92 or k141_160_98 or k141_165_208 or k141_165_77 or k141_25_10 or k141_47_87 or k141_68_56

37. Guanosine kinase, EC 2.7.1.73
   ATP + Guanosine -> ADP + GMP + H+  (cytosol)
   Genes: k141_135_89

38. Pyrimidine-nucleoside phosphorylase (uracil), EC 2.4.2.2, 2.4.2.3
   Phosphate + Uridine <-> Alpha-D-Ribose 1-phosphate + Uracil  (cytosol)
   Genes: k141_101_67 or k141_48_160

39. Dihydrouracil dehydrogenase (NAD), EC 1.3.1.1
   5,6-dihydrouracil + NAD+ <-> H+ + NADH + Uracil  (cytosol)
   Genes: k141_61_100 or k141_61_99 or (k141_61_100 and k141_61_99)

40. Pyrimidine oxygenase
   H+ + NADH + O2 + Uracil -> NAD+ + Ureidoacrylate peracid  (cytosol)
   Genes: k141_27_38 or (k141_27_33 and k141_27_38)

41. Peroxyureidoacrylate hydrolase, EC 3.5.1.110
   H2O + Ureidoacrylate peracid -> Carbamate + H+ + Peroxyaminoacrylate  (cytosol)
   Genes: k141_27_34

42. Carbamate deaminase, EC 3.5.1.110, 4.2.1.104
   Carbamate + 2 H+ -> CO2 + Ammonium  (cytosol)
   Genes: none (spontaneous)

43. Peroxyaminoacrylate reductase
   NADH + Peroxyaminoacrylate -> 3-Aminoacrylate + H2O + NAD+  (cytosol)
   Genes: k141_27_35

44. 3-aminoacrylate hydrolase, EC 3.5.1.-
   3-Aminoacrylate + H2O + H+ -> Malonate semialdehyde + Ammonium  (cytosol)
   Genes: k141_27_36

45. Uracil phosphoribosyltransferase, EC 2.4.2.9
   5-Phospho-alpha-D-ribose 1-diphosphate + Uracil -> Diphosphate + UMP  (cytosol)
   Genes: k141_106_217

46. 5'-nucleotidase (UMP), EC 3.1.3.5
   H2O + UMP -> Phosphate + Uridine  (cytosol)
   Genes: k141_135_92 or k141_160_98 or k141_165_203 or k141_165_77 or k141_25_10 or k141_47_87

47. Uridine kinase  ATPUridine, EC 2.7.1.213, 2.7.1.48
   ATP + Uridine -> ADP + H+ + UMP  (cytosol)
   Genes: k141_61_8

48. UMP kinase, EC 2.7.4.14, 2.7.4.22, 2.7.4.4
   ATP + UMP <-> ADP + UDP  (cytosol)
   Genes: k141_115_30 or k141_48_7 or k141_57_24 or (k141_115_30 and k141_57_24)

49. Uridine kinase (GTP:Uridine), EC 2.7.1.48
   GTP + Uridine -> GDP + H+ + UMP  (cytosol)
   Genes: k141_61_8

50. Insosine kinase, EC 2.7.1.73
   ATP + Inosine -> ADP + H+ + IMP  (cytosol)
   Genes: k141_135_89

51. Ap4A synthetase, EC 2.7.7
   2 ATP + H+ -> P1,P4-Bis(5'-adenosyl) tetraphosphate + Diphosphate  (cytosol)
   Genes: k141_128_11 or k141_73_54 or k141_9_12

52. Ap4A hydrolase, EC 3.6.1.41
   P1,P4-Bis(5'-adenosyl) tetraphosphate + H2O -> 2 ADP + 2 H+  (cytosol)
   Genes: k141_48_87

53. ATP amine hydrolysis (spontaneous), EC 3.5.4.17, 3.5.4.18
   ATP + H2O + H+ -> ITP + Ammonium  (cytosol)
   Genes: none (spontaneous)

54. Adentylate kinase (ITP)
   AMP + ITP <-> ADP + IDP  (cytosol)
   Genes: k141_135_86

55. Nucleoside-triphosphatase (ITP), EC 3.6.1.5
   H2O + ITP -> H+ + IDP + Phosphate  (cytosol)
   Genes: k141_165_28 or k141_48_143

56. Nucleoside triphosphate pyrophosphorylase (itp), EC 3.6.1.-, 3.6.1.8, 3.6.1.9
   H2O + ITP -> H+ + IMP + Diphosphate  (cytosol)
   Genes: k141_151_17 or k141_47_125

57. Cytosine deaminase, EC 3.5.4.1
   Cytosine + H2O + H+ -> Ammonium + Uracil  (cytosol)
   Genes: k141_130_18 or k141_36_31

58. Cytidylate kinase (CMP), EC 2.7.4.14, 2.7.4.25
   ATP + CMP <-> ADP + CDP  (cytosol)
   Genes: k141_48_7 or k141_57_24

59. CDP phosphohydrolase, EC 3.6.1.5, 3.6.1.6
   CDP + H2O -> CMP + H+ + Phosphate  (cytosol)
   Genes: k141_58_21

60. Nucleoside-diphosphate kinase (ATP:CDP), EC 2.7.4.6
   ATP + CDP <-> ADP + CTP  (cytosol)
   Genes: k141_106_241 or k141_135_86 or k141_95_40

61. Nucleoside-triphosphatase (CTP), EC 3.6.1.15, 3.6.1.5
   CTP + H2O -> CDP + H+ + Phosphate  (cytosol)
   Genes: k141_165_28 or k141_58_47

62. Pyruvate kinase(4), EC 2.7.1.40
   CDP + H+ + Phosphoenolpyruvate -> CTP + Pyruvate  (cytosol)
   Genes: k141_167_43 or k141_95_40

63. Nucleoside triphosphate pyrophosphorylase (ctp), EC 3.6.1.65, 3.6.1.8, 3.6.1.9
   CTP + H2O -> CMP + H+ + Diphosphate  (cytosol)
   Genes: k141_167_140 or k141_47_125

64. Ribonucleoside triphosphate reductase  CTP, EC 1.17.4.2
   CTP + Reduced thioredoxin -> DCTP + H2O + Oxidized thioredoxin  (cytosol)
   Genes: k141_101_16 or k141_165_102

65. DCTP deaminase, EC 3.5.4.13
   DCTP + H2O + H+ -> DUTP + Ammonium  (cytosol)
   Genes: k141_61_7

66. DUTP diphosphatase, EC 3.6.1.-, 3.6.1.23, 3.6.1.9
   DUTP + H2O -> DUMP + H+ + Diphosphate  (cytosol)
   Genes: k141_106_1 or k141_47_125 or k141_58_44

67. 5'-nucleotidase (dUMP), EC 3.1.3.5, 3.1.3.89
   DUMP + H2O -> Deoxyuridine + Phosphate  (cytosol)
   Genes: k141_106_39 or k141_165_203 or k141_165_208 or k141_165_77 or k141_47_87

68. Deoxyuridine kinase (ATP:Deoxyuridine), EC 2.7.1.145, 2.7.1.21
   ATP + Deoxyuridine -> ADP + DUMP + H+  (cytosol)
   Genes: k141_174_59

69. Thymidylate synthase, EC 2.1.1.45
   DUMP + 5,10-Methylenetetrahydrofolate -> 7,8-Dihydrofolate + DTMP  (cytosol)
   Genes: k141_47_166

70. DTMP kinase, EC 2.7.4.12, 2.7.4.13, 2.7.4.9
   ATP + DTMP <-> ADP + DTDP  (cytosol)
   Genes: k141_17_55

71. Nucleoside-diphosphate kinase (ATP:dTDP), EC 2.7.4.6
   ATP + DTDP <-> ADP + DTTP  (cytosol)
   Genes: k141_106_241 or k141_135_86

72. Nucleoside triphosphate pyrophosphorylase (dttp), EC 3.6.1.19, 3.6.1.9
   DTTP + H2O -> DTMP + H+ + Diphosphate  (cytosol)
   Genes: k141_106_1 or k141_154_268 or k141_47_125

73. 5'-nucleotidase (dTMP), EC 3.1.3.35, 3.1.3.5, 3.1.3.89
   DTMP + H2O -> Phosphate + Thymidine  (cytosol)
   Genes: k141_106_39 or k141_165_203 or k141_165_208 or k141_165_77 or k141_25_10 or k141_47_87

74. Thymidine kinase (ATP:thymidine), EC 2.7.1.145, 2.7.1.21
   ATP + Thymidine -> ADP + DTMP + H+  (cytosol)
   Genes: k141_174_59

75. RE2954
   DTDP + H+ + Phosphoenolpyruvate -> DTTP + Pyruvate  (cytosol)
   Genes: k141_167_43

76. Uridylate kinase (dUMP), EC 2.7.4.13, 2.7.4.4, 2.7.4.9
   ATP + DUMP <-> ADP + DUDP  (cytosol)
   Genes: k141_115_30 or k141_17_55 or k141_57_24

77. Nucleoside-diphosphate kinase (ATP:dUDP), EC 2.7.4.6
   ATP + DUDP <-> ADP + DUTP  (cytosol)
   Genes: k141_106_241 or k141_135_86

78. Nucleoside-diphosphate kinase (ATP:dCDP), EC 2.7.4.6
   ATP + DCDP <-> ADP + DCTP  (cytosol)
   Genes: k141_106_241 or k141_135_86

79. Nucleoside triphosphate pyrophosphorylase (dctp), EC 3.6.1.12, 3.6.1.65, 3.6.1.9
   DCTP + H2O -> DCMP + H+ + Diphosphate  (cytosol)
   Genes: k141_106_1 or k141_167_140 or k141_47_125

80. Cytidylate kinase (dCMP), EC 2.7.4.13, 2.7.4.14, 2.7.4.25
   ATP + DCMP <-> ADP + DCDP  (cytosol)
   Genes: k141_57_24

81. 5'-nucleotidase (dCMP), EC 3.1.3.5, 3.1.3.89
   DCMP + H2O -> Deoxycytidine + Phosphate  (cytosol)
   Genes: k141_106_39 or k141_165_208 or k141_165_77 or k141_25_10 or k141_47_87

82. Deoxycytidine deaminase, EC 3.5.4.5
   Deoxycytidine + H2O + H+ -> Deoxyuridine + Ammonium  (cytosol)
   Genes: k141_61_96

83. Ribonucleoside-triphosphate reductase (CTP) (flavodoxin)
   CTP + Flavodoxin (reduced) - obsolete -> DCTP + Flavodoxin (oxidized) - obsolete + H2O  (cytosol)
   Genes: (k141_160_107 and k141_165_102) or (k141_165_102 and k141_73_59) or (k141_108_76 and k141_160_107 and k141_165_101 and k141_165_102) or (k141_108_76 and k141_165_101 and k141_165_102 and k141_73_59)

84. Ribonucleoside-diphosphate reductase (CDP), EC 1.17.4.1
   CDP + Reduced thioredoxin -> DCDP + H2O + Oxidized thioredoxin  (cytosol)
   Genes: k141_101_16 or k141_130_41 or (k141_101_16 and k141_61_185) or (k141_130_41 and k141_61_185) or (k141_146_2 and k141_61_185) or (k141_47_21 and k141_47_22) or (k141_61_185 and k141_61_186) or (k141_101_16 and k141_61_185 and k141_61_186) or (k141_130_41 and k141_61_185 and k141_61_186) or (k141_47_20 and k141_47_21 and k141_47_22)

85. Ribonucleoside-diphosphate reductase (CDP) (glutaredoxin)
   CDP + Glutaredoxin (reduced) -> DCDP + Glutaredoxin (oxidized) + H2O  (cytosol)
   Genes: k141_95_61 or (k141_17_88 and k141_47_21 and k141_47_22) or (k141_47_21 and k141_47_22 and k141_57_83) or (k141_47_21 and k141_47_22 and k141_58_17) or (k141_47_21 and k141_47_22 and k141_95_61)

86. Diguanylate cyclase
   2 GTP -> Cyclic diguanosine monophosphate + 2 Diphosphate  (cytosol)
   Genes: k141_117_56 or k141_117_8 or k141_125_8 or k141_134_31 or k141_134_32 or k141_134_39 or k141_134_59 or k141_167_107 or k141_167_114 or k141_167_115 or k141_23_15 or k141_27_19 or k141_35_48 or k141_61_9

87. GTP diphosphohydrolase, EC 3.6.1.5
   GTP + 2 H2O -> GMP + 2 H+ + 2 Phosphate  (cytosol)
   Genes: k141_58_54

88. GTP amine hydrolysis (spontaneous)
   GTP + H2O + H+ -> Ammonium + XTP  (cytosol)
   Genes: none (spontaneous)

89. Nucleoside triphosphate pyrophosphorylase (xtp), EC 3.6.1.-, 3.6.1.66
   H2O + XTP -> H+ + Diphosphate + Xanthosine 5'-phosphate  (cytosol)
   Genes: k141_151_17 or k141_47_125

90. Guanylate cyclase, EC 4.6.1.1, 4.6.1.2
   GTP -> 3',5'-Cyclic GMP + Diphosphate  (cytosol)
   Genes: k141_117_56 or k141_117_8 or k141_14_4 or k141_24_11

91. 3',5'-cyclic-nucleotide phosphodiesterase, EC 3.1.4.17, 3.1.4.35
   3',5'-Cyclic GMP + H2O -> GMP + H+  (cytosol)
   Genes: k141_117_56 or k141_17_6 or k141_23_14 or k141_61_9

92. Linear diguanylate phosphodiesterase
   5-Phosphoguanylyl(3->5)guanosine + H2O -> 2 GMP + H+  (cytosol)
   Genes: k141_117_56

93. Nucleoside diphosphatase  GDP, EC 3.6.1.42, 3.6.1.5, 3.6.1.6
   GDP + H2O -> GMP + H+ + Phosphate  (cytosol)
   Genes: k141_17_18 or k141_58_21

94. Nucleoside diphosphatase  UDP, EC 3.1.3.2, 3.6.1.5, 3.6.1.6, 3.6.1.9
   H2O + UDP -> H+ + Phosphate + UMP  (cytosol)
   Genes: k141_58_21

95. Nucleoside-diphosphate kinase (ATP:GDP), EC 2.7.4.6
   ATP + GDP <-> ADP + GTP  (cytosol)
   Genes: k141_106_241 or k141_135_86 or k141_95_40

96. Nucleoside-diphosphate kinase (ATP:UDP), EC 2.7.4.6
   ATP + UDP <-> ADP + UTP  (cytosol)
   Genes: k141_106_241 or k141_135_86

97. Nucleoside triphosphate pyrophosphorylase (utp), EC 3.6.1.8, 3.6.1.9
   H2O + UTP -> H+ + Diphosphate + UMP  (cytosol)
   Genes: k141_154_268 or k141_47_125

98. Ribonucleoside triphosphate reductase  UTP, EC 1.17.4.2
   Reduced thioredoxin + UTP -> DUTP + H2O + Oxidized thioredoxin  (cytosol)
   Genes: k141_101_16 or k141_165_102

99. Ribonucleoside-triphosphate reductase (UTP) (flavodoxin)
   Flavodoxin (reduced) - obsolete + UTP -> DUTP + Flavodoxin (oxidized) - obsolete + H2O  (cytosol)
   Genes: (k141_160_107 and k141_165_102) or (k141_165_102 and k141_73_59) or (k141_108_76 and k141_160_107 and k141_165_101 and k141_165_102) or (k141_108_76 and k141_165_101 and k141_165_102 and k141_73_59)

100. Nicotinate-nucleotide adenylyltransferase, EC 2.7.7.1, 2.7.7.18
   ATP + H+ + Nicotinate D-ribonucleotide <-> Deamino-NAD+ + Diphosphate  (cytosol)
   Genes: k141_160_81

101. 5'-nucleotidase (XMP), EC 3.1.3.5
   H2O + Xanthosine 5'-phosphate -> Phosphate + Xanthosine  (periplasm)
   Genes: k141_128_83 or k141_135_92

102. 5'-nucleotidase (IMP), EC 3.1.3.5, 3.1.3.99
   H2O + IMP -> Inosine + Phosphate  (periplasm)
   Genes: k141_128_83 or k141_135_92

103. 5'-nucleotidase (dIMP) (periplasm)
   DIMP C10H12N4O7P + H2O -> Deoxyinosine + Phosphate  (periplasm)
   Genes: k141_128_83 or k141_135_92

104. 5'-nucleotidase (dUMP), EC 3.1.3.5, 3.1.3.89
   DUMP + H2O -> Deoxyuridine + Phosphate  (periplasm)
   Genes: k141_128_83 or k141_135_92

105. 5'-nucleotidase (UMP), EC 3.1.3.5
   H2O + UMP -> Phosphate + Uridine  (periplasm)
   Genes: k141_125_10 or k141_128_83 or k141_135_92

106. 5'-nucleotidase (dCMP), EC 3.1.3.5, 3.1.3.89
   DCMP + H2O -> Deoxycytidine + Phosphate  (periplasm)
   Genes: k141_128_83 or k141_135_92

107. 5'-nucleotidase (CMP), EC 3.1.3.5, 3.1.3.91
   CMP + H2O -> Cytidine + Phosphate  (cytosol)
   Genes: k141_135_92 or k141_160_98 or k141_165_77 or k141_25_10 or k141_47_87

108. Cytidine deaminase, EC 3.5.4.5
   Cytidine + H2O + H+ -> Ammonium + Uridine  (cytosol)
   Genes: k141_61_96

109. ATP:cytidine 5'-phosphotransferase, EC 2.7.1.213, 2.7.1.48
   ATP + Cytidine -> ADP + CMP + H+  (cytosol)
   Genes: k141_61_8

110. Cytidine kinase (GTP), EC 2.7.1.213, 2.7.1.48
   Cytidine + GTP -> CMP + GDP + H+  (cytosol)
   Genes: k141_61_8

111. 5'-nucleotidase (CMP), EC 3.1.3.5, 3.1.3.91
   CMP + H2O -> Cytidine + Phosphate  (periplasm)
   Genes: k141_125_10 or k141_128_83 or k141_135_92

112. 5'-nucleotidase (dTMP), EC 3.1.3.35, 3.1.3.5, 3.1.3.89
   DTMP + H2O -> Phosphate + Thymidine  (periplasm)
   Genes: k141_128_83 or k141_135_92

113. 5'-nucleotidase (dAMP), EC 3.1.3.5, 3.1.3.89
   DAMP + H2O -> Deoxyadenosine + Phosphate  (periplasm)
   Genes: k141_128_83 or k141_135_92

114. 5'-nucleotidase (AMP), EC 3.1.3.5
   AMP + H2O -> Adenosine + Phosphate  (cytosol)
   Genes: k141_135_92 or k141_160_98 or k141_165_208 or k141_165_77 or k141_25_10 or k141_47_87 or k141_68_56

115. Adenosine deaminase, EC 3.5.4.4
   Adenosine + H2O + H+ -> Inosine + Ammonium  (cytosol)
   Genes: k141_130_18 or k141_134_110

116. Adenosine kinase, EC 2.7.1.20, 2.7.1.74
   Adenosine + ATP -> ADP + AMP + H+  (cytosol)
   Genes: k141_106_96 or k141_135_86 or k141_167_128

117. 5'-nucleotidase (AMP), EC 3.1.3.5
   AMP + H2O -> Adenosine + Phosphate  (periplasm)
   Genes: k141_125_10 or k141_128_83 or k141_135_92

118. 5'-nucleotidase (dGMP), EC 3.1.3.5, 3.1.3.89
   DGMP + H2O -> Deoxyguanosine + Phosphate  (periplasm)
   Genes: k141_128_83 or k141_135_92

119. 5'-nucleotidase (GMP), EC 3.1.3.5
   GMP + H2O -> Guanosine + Phosphate  (periplasm)
   Genes: k141_125_10 or k141_128_83 or k141_135_92

120. Nucleoside-triphosphatase (GTP), EC 3.6.1.15, 3.6.1.5, 3.6.5.1, 3.6.5.2, 3.6.5.3, 3.6.5.4, 3.6.5.5, 3.6.5.6
   GTP + H2O -> GDP + H+ + Phosphate  (cytosol)
   Genes: k141_144_56 or k141_165_172 or k141_165_28 or k141_165_37 or k141_47_70 or k141_61_127 or k141_68_2 or k141_73_79 or (k141_151_17 and k141_68_1 and k141_68_2)

121. Nucleoside-triphosphatase (GTP) (periplasm), EC 3.6.1.15, 3.6.1.5, 3.6.5.1, 3.6.5.2, 3.6.5.3, 3.6.5.4, 3.6.5.5, 3.6.5.6
   GTP + H2O -> GDP + H+ + Phosphate  (periplasm)
   Genes: k141_27_56

122. Nucleoside triphosphate pyrophosphorylase (gtp), EC 3.6.1.-, 3.6.1.8, 3.6.1.9
   GTP + H2O -> GMP + H+ + Diphosphate  (cytosol)
   Genes: k141_47_125 or k141_48_40 or (k141_47_21 and k141_47_22)

123. Nucleoside triphosphate pyrophosphorylase (atp), EC 3.6.1.8, 3.6.1.9
   ATP + H2O -> AMP + H+ + Diphosphate  (cytosol)
   Genes: k141_47_125 or k141_57_29

124. Nucleoside triphosphate tripolyhydrolase
   GTP + H2O -> Guanosine + Inorganic triphosphate  (cytosol)
   Genes: k141_115_21

125. Pyruvate kinase(2), EC 2.7.1.40
   H+ + Phosphoenolpyruvate + UDP -> Pyruvate + UTP  (cytosol)
   Genes: k141_167_43 or k141_95_40

126. Pyruvate kinase(3), EC 2.7.1.40
   GDP + H+ + Phosphoenolpyruvate -> GTP + Pyruvate  (cytosol)
   Genes: k141_167_43 or k141_95_40

127. Ribonucleoside-diphosphate reductase (ADP), EC 1.17.4.1
   ADP + Reduced thioredoxin -> DADP + H2O + Oxidized thioredoxin  (cytosol)
   Genes: k141_101_16 or k141_130_41 or (k141_101_16 and k141_61_185) or (k141_130_41 and k141_61_185) or (k141_146_2 and k141_61_185) or (k141_47_21 and k141_47_22) or (k141_61_185 and k141_61_186) or (k141_101_16 and k141_61_185 and k141_61_186) or (k141_130_41 and k141_61_185 and k141_61_186) or (k141_47_20 and k141_47_21 and k141_47_22)

128. Deoxyadenylate kinase, EC 2.7.4.11, 2.7.4.13, 2.7.4.3
   ATP + DAMP <-> ADP + DADP  (cytosol)
   Genes: k141_135_86

129. Nucleoside-diphosphate kinase (ATP:dADP), EC 2.7.4.6
   ATP + DADP <-> ADP + DATP  (cytosol)
   Genes: k141_106_241 or k141_135_86

130. DATP amine hydrolysis (spontaneous)
   DATP + H2O + H+ -> DITP(4-) + Ammonium  (cytosol)
   Genes: none (spontaneous)

131. Nucleoside-triphosphatase (dITP)
   DITP(4-) + H2O -> DIDP; 2'-deoxyinosine-5'-diphosphate(3-) + H+ + Phosphate  (cytosol)
   Genes: k141_151_17 or k141_48_143

132. Nucleoside triphosphate pyrophosphorylase (ditp), EC 3.6.1.-, 3.6.1.66
   DITP(4-) + H2O -> DIMP C10H12N4O7P + H+ + Diphosphate  (cytosol)
   Genes: k141_151_17 or k141_47_125

133. 5'-nucleotidase (dIMP)
   DIMP C10H12N4O7P + H2O -> Deoxyinosine + Phosphate  (cytosol)
   Genes: k141_106_39 or k141_165_208 or k141_47_87 or k141_68_56

134. Nucleoside triphosphate pyrophosphorylase (datp), EC 3.6.1.19, 3.6.1.9
   DATP + H2O -> DAMP + H+ + Diphosphate  (cytosol)
   Genes: k141_167_32 or k141_47_125

135. 5'-nucleotidase (dAMP), EC 3.1.3.5, 3.1.3.89
   DAMP + H2O -> Deoxyadenosine + Phosphate  (cytosol)
   Genes: k141_106_39 or k141_165_208 or k141_165_77 or k141_25_10 or k141_47_87

136. Deoxyadenosine deaminase, EC 3.5.4.4
   Deoxyadenosine + H2O + H+ -> Deoxyinosine + Ammonium  (cytosol)
   Genes: k141_130_18 or k141_134_110

137. Ribonucleoside-diphosphate reductase (ADP) (glutaredoxin)
   ADP + Glutaredoxin (reduced) -> DADP + Glutaredoxin (oxidized) + H2O  (cytosol)
   Genes: k141_95_61 or (k141_17_88 and k141_47_21 and k141_47_22) or (k141_47_21 and k141_47_22 and k141_57_83) or (k141_47_21 and k141_47_22 and k141_58_17) or (k141_47_21 and k141_47_22 and k141_95_61)

138. Ribonucleoside-diphosphate reductase (GDP), EC 1.17.4.1
   GDP + Reduced thioredoxin -> DGDP + H2O + Oxidized thioredoxin  (cytosol)
   Genes: k141_101_16 or k141_130_41 or (k141_101_16 and k141_61_185) or (k141_130_41 and k141_61_185) or (k141_146_2 and k141_61_185) or (k141_47_21 and k141_47_22) or (k141_61_185 and k141_61_186) or (k141_101_16 and k141_61_185 and k141_61_186) or (k141_130_41 and k141_61_185 and k141_61_186) or (k141_47_20 and k141_47_21 and k141_47_22)

139. Deoxyguanylate kinase (dGMP:ATP), EC 2.7.4.12, 2.7.4.13, 2.7.4.8
   ATP + DGMP <-> ADP + DGDP  (cytosol)
   Genes: k141_58_52

140. Nucleoside-diphosphate kinase (ATP:dGDP), EC 2.7.4.6
   ATP + DGDP <-> ADP + DGTP  (cytosol)
   Genes: k141_106_241 or k141_135_86

141. Nucleoside triphosphate pyrophosphorylase (dgtp), EC 3.6.1.-, 3.6.1.19, 3.6.1.9
   DGTP + H2O -> DGMP + H+ + Diphosphate  (cytosol)
   Genes: k141_47_125 or k141_48_40

142. 5'-nucleotidase (dGMP), EC 3.1.3.5, 3.1.3.89
   DGMP + H2O -> Deoxyguanosine + Phosphate  (cytosol)
   Genes: k141_106_39 or k141_165_208 or k141_165_77 or k141_25_10 or k141_47_87 or k141_68_56

143. Nucleoside triphosphate tripolyhydrolase, EC 3.1.5.1
   DGTP + H2O -> Deoxyguanosine + Inorganic triphosphate  (cytosol)
   Genes: k141_115_21

144. Ribonucleoside-diphosphate reductase (GDP) (glutaredoxin)
   GDP + Glutaredoxin (reduced) -> DGDP + Glutaredoxin (oxidized) + H2O  (cytosol)
   Genes: k141_95_61 or (k141_17_88 and k141_47_21 and k141_47_22) or (k141_47_21 and k141_47_22 and k141_57_83) or (k141_47_21 and k141_47_22 and k141_58_17) or (k141_47_21 and k141_47_22 and k141_95_61)

145. Ribonucleoside-diphosphate reductase (UDP), EC 1.17.4.1
   Reduced thioredoxin + UDP -> DUDP + H2O + Oxidized thioredoxin  (cytosol)
   Genes: k141_101_16 or k141_130_41 or k141_47_125 or (k141_101_16 and k141_61_185) or (k141_130_41 and k141_61_185) or (k141_146_2 and k141_61_185) or (k141_47_21 and k141_47_22) or (k141_61_185 and k141_61_186) or (k141_101_16 and k141_61_185 and k141_61_186) or (k141_130_41 and k141_61_185 and k141_61_186) or (k141_47_20 and k141_47_21 and k141_47_22)

146. Ribonucleoside-diphosphate reductase (UDP) (glutaredoxin)
   Glutaredoxin (reduced) + UDP -> DUDP + Glutaredoxin (oxidized) + H2O  (cytosol)
   Genes: k141_95_61 or (k141_17_88 and k141_47_21 and k141_47_22) or (k141_47_21 and k141_47_22 and k141_57_83) or (k141_47_21 and k141_47_22 and k141_58_17) or (k141_47_21 and k141_47_22 and k141_95_61)

147. Ribonucleoside triphosphate reductase  ATP, EC 1.17.4.2
   ATP + Reduced thioredoxin -> DATP + H2O + Oxidized thioredoxin  (cytosol)
   Genes: k141_101_16 or k141_165_102

148. Ribonucleoside-triphosphate reductase (ATP) (flavodoxin)
   ATP + Flavodoxin (reduced) - obsolete -> DATP + Flavodoxin (oxidized) - obsolete + H2O  (cytosol)
   Genes: (k141_160_107 and k141_165_102) or (k141_165_102 and k141_73_59) or (k141_108_76 and k141_160_107 and k141_165_101 and k141_165_102) or (k141_108_76 and k141_165_101 and k141_165_102 and k141_73_59)

149. Ribonucleoside triphosphate reductase  GTP, EC 1.17.4.2
   GTP + Reduced thioredoxin -> DGTP + H2O + Oxidized thioredoxin  (cytosol)
   Genes: k141_101_16 or k141_165_102

150. Ribonucleoside-triphosphate reductase (GTP) (flavodoxin)
   Flavodoxin (reduced) - obsolete + GTP -> DGTP + Flavodoxin (oxidized) - obsolete + H2O  (cytosol)
   Genes: (k141_160_107 and k141_165_102) or (k141_165_102 and k141_73_59) or (k141_108_76 and k141_160_107 and k141_165_101 and k141_165_102) or (k141_108_76 and k141_165_101 and k141_165_102 and k141_73_59)